iFF708 (Sophlechim/Modelagem-in-silico-de-plataformas-microbianas-em-escala-gen-mica), a genome-scale metabolic model of Saccharomyces cerevisiae S288C: subsystems with one or two reactions

1. Aldehyde dehydrogenase, mitochondrial 1, EC 1.2.1.3
   4-aminobutanal_C4H9NO + NAD(+)_C21H27N7O14P2 => gamma-aminobutyrate_C4H9NO2 + NADH_C21H29N7O14P2  (mitochondrion)
2. Aldehyde dehydrogenase 5, mitochondrial, EC 1.2.1.3
   (S)-lactaldehyde_C3H6O2 + NAD(+)_C21H27N7O14P2 <=> NADH_C21H29N7O14P2 + (S)-lactate_C3H6O3  (mitochondrion)
   Genes: ALD5 [YER073W]
Subsystem: Beta-alanine metabolism

1. Biomass production
   0.0036 dTMP_C10H15N2O8P + 0.0017 phosphatidylserine_C8H12NO10PR2 + 0.0507 L-methionine_C5H11NO2S + 0.1647 L-proline_C5H9NO2 + 0.1339 L-phenylalanine_C9H11NO2 + 0.1854 L-serine_C3H7NO3 + 0.8079 mannan_C6H10O5 + 0.0015 zymosterol_C27H44O + 0.1017 L-asparagine_C4H8N2O3 + 0.046 AMP_C10H14N5O7P + 0.2975 L-aspartate_C4H7NO4 + 0.0066 L-cysteine_C3H7NO2S + 0.006 phosphatidylcholines_C10H19NO8PR2 + 0.0234 alpha,alpha-trehalose_C12H22O11 + 0.046 GMP_C10H14N5O8P + 0.0045 phosphatidylethanolamines_C7H12NO8PR2 + 0.0006 phosphatidate_C5H7O8PR2 + 0.1927 L-isoleucine_C6H13NO2 + 0.0007 ergosterol_C28H44O + 0.0053 1-phosphatidyl-1D-myo-inositols_C11H17O13PR2 + 0.2964 L-leucine_C6H13NO2 + 0.1914 L-threonine_C4H9NO3 + 0.0284 L-tryptophan_C11H12N2O2 + 0.0036 dAMP_C10H14N5O6P + 0.2646 L-valine_C5H11NO2 + 0.2862 L-lysine_C6H14N2O2 + 0.0599 UMP_C9H13N2O9P + 1.1348 1,3-beta-D-glucan + 0.0024 dGMP_C10H14N5O7P + 0.3018 L-glutamate_C5H9NO4 + 0.0066 triglycerides_C6H5O6R3 + 0.02 sulfate_H2O4S + 0.102 L-tyrosine_C9H11NO3 + 0.4588 L-alanine_C3H7NO2 + 59.276 ATP_C10H16N5O13P3 + 0.1054 L-glutamine_C5H10N2O3 + 0.0447 CMP_C9H14N3O8P + 0.5185 glycogen_C24H42O21 + 0.0024 dCMP_C9H14N3O7P + 0.2904 glycine_C2H5NO2 + 0.0663 L-histidine_C6H9N3O2 + 0.1607 L-arginine_C6H14N4O2 => 59.305 phosphate_H3O4P + biomass + 59.276 ADP_C10H15N5O10P2  (cytosol)
Subsystem: Other

1. D-arabinose dehydrogenase [NAD(P)+] heavy chain, EC 1.1.1.117
   D-arabinose_C5H10O5 + NADP(+)_C21H28N7O17P3 => NADPH_C21H30N7O17P3 + D-arabinono-1,4-lactone_C5H8O5  (cytosol)
   Genes: ARA1 [YBR149W]
2. D-arabinose dehydrogenase [NAD(P)+] heavy chain, EC 1.1.1.117
   D-arabinose_C5H10O5 + NAD(+)_C21H27N7O14P2 => D-arabinono-1,4-lactone_C5H8O5 + NADH_C21H29N7O14P2  (cytosol)
   Genes: ARA1 [YBR149W]
Subsystem: Arabinose metabolism

1. Probable hydrolase NIT2, EC 3.5.-.-
   gamma-amino-gamma-cyanobutanoate_C5H8N2O2 => L-glutamate_C5H9NO4 + NH3_H3N  (cytosol)
   Genes: NIT2 [YJL126W]
2. Probable hydrolase NIT2, EC 3.5.-.-
   alpha-aminopropiononitrile_C3H6N2 => NH3_H3N + L-alanine_C3H7NO2  (cytosol)
   Genes: NIT2 [YJL126W]
Subsystem: Cyanoamino acid metabolism

1. Transport of sn-glycerol 3-phosphate, mitochondrial
   sn-glycerol 3-phosphate_C3H9O6P [cytosol] => sn-glycerol 3-phosphate_C3H9O6P [mitochondrion]
2. Transport of glycerone phosphate, mitochondrial
   glycerone phosphate_C3H7O6P [mitochondrion] => glycerone phosphate_C3H7O6P [cytosol]
Subsystem: Glycerol phosphate shuttle

1. Beta-alanine production from aspartate
   L-aspartate_C4H7NO4 => CO2_CO2 + beta-alanine_C3H7NO2  (cytosol)
Subsystem: 3HP production